One subsystem of Phenylobacterium-zucineum (paromita98/RECONSTRUCTION-OF-GENOME-SCALE-METABOLIC-MODEL), a genome-scale metabolic model of Phenylobacterium zucineum: 9 reactions and 2 genes.

- NADP + Pyridoxol <-> H+ + NADPH + Pyridoxal in the cytosol. Pyridoxine:NADP+ 4-oxidoreductase (EC 1.1.1.65), no gene assigned.
- ATP + Pyridoxal -> H+ + ADP + Pyridoxal phosphate in the cytosol. ATP:pyridoxal 5'-phosphotransferase (EC 2.7.1.35), no gene assigned.
- NAD + Pyridoxine phosphate <-> H+ + NADH + Pyridoxal phosphate in the cytosol. pyridoxine 5'-phosphate oxidase (anaerboic (EC 1.4.3.5), encoded by NC_011144_1_3140603_3139947.
- H2O + O2 + PM -> H2O2 + NH3 + Pyridoxal in the cytosol. Pyridoxamine:oxygen oxidoreductase (deaminating) (EC 1.4.3.5), encoded by NC_011144_1_3140603_3139947.
- O2 + Pyridoxol -> H2O2 + Pyridoxal in the cytosol. Pyridoxine:oxygen oxidoreductase (deaminating) (EC 1.4.3.5), encoded by NC_011144_1_1264871_1266499 or NC_011144_1_3140603_3139947.
- ATP + Pyridoxol -> H+ + ADP + Pyridoxine phosphate in the cytosol. ATP:pyridoxine 5'-phosphotransferase (EC 2.7.1.35), no gene assigned.
- O2 + Pyridoxine phosphate -> H2O2 + Pyridoxal phosphate in the cytosol. Pyridoxine 5-phosphate:oxygen oxidoreductase (deaminating) (EC 1.4.3.5), encoded by NC_011144_1_3140603_3139947.
- ATP + PM -> H+ + ADP + Pyridoxamine phosphate in the cytosol. ATP:pyridoxal 5'-phosphotransferase (EC 2.7.1.35), no gene assigned.
- H2O + O2 + Pyridoxamine phosphate -> H2O2 + NH3 + Pyridoxal phosphate in the cytosol. Pyridoxamine-5'-phosphate:oxygen oxidoreductase (deaminating) (EC 1.4.3.5), encoded by NC_011144_1_3140603_3139947.

Subsystem: pyridoxal 5'-phosphate salvage II (plants)